2-Acyl-sn-glycero-3-phosphoglycerol (N-C14:0) metabolism (SMP0697666)

Organism: Citrobacter freundii
Category: Metabolite Pathway / Metabolic
Propagated by homology from SMP0653532

Summary
The metabolism of 1-Acyl-sn-glycero-3-phosphoethanolamine compounds represents a tightly coordinated sequence of biosynthetic and degradative processes that connect lipid metabolism with central carbon pathways such as glycolysis. The pathway typically begins with the formation of glycerol 3-phosphate, generated through the NADPH-dependent reduction of dihydroxyacetone phosphate (DHAP) by glycerol-3-phosphate dehydrogenase, linking the lipid pathway to glycolytic intermediates. This glycerol 3-phosphate then serves as a foundational scaffold for phospholipid biosynthesis. In the first acylation step, glycerol-3-phosphate acyltransferase transfers an acyl group from a corresponding acyl-CoA (such as lauroyl-, myristoyl-, or palmitoyl-CoA) to the sn-1 position, producing a lysophosphatidic acid (LysoPA) species. A second acyl chain, typically unsaturated, is added at the sn-2 position by 1-acylglycerol-3-phosphate O-acyltransferase, forming a fully acylated phosphatidic acid (PA). This PA is then activated by CDP-diglyceride synthetase using cytidine triphosphate (CTP) to yield CDP-diacylglycerol (CDP-DG), a key intermediate in the biosynthesis of phospholipids. Through the action of phosphatidylserine synthase, L-serine is incorporated to form phosphatidylserine (PS), which is subsequently decarboxylated by phosphatidylserine decarboxylase to produce phosphatidylethanolamine (PE). This PE can then undergo N-acylation of its ethanolamine headgroup, catalyzed by phospholipase A1, which transfers an additional acyl group (often saturated) from an acyl-CoA to form 1-Acyl-sn-glycero-3-phosphoethanolamine (N-acyl-PE). At this point, the N-acyl-PE molecule may function as a membrane-associated signaling or structural lipid. However, it can also be routed back into central metabolism. Glycerophosphoryl diester phosphodiesterase hydrolyzes the compound to yield 1-acyl-sn-glycerol 3-phosphate, ethanolamine, and a proton. The liberated ethanolamine is further catabolized by ethanolamine ammonia-lyase, which converts it into acetaldehyde and ammonia. Acetaldehyde is then oxidized by acetaldehyde dehydrogenase in the presence of NAD⁺ and Coenzyme A to form acetyl-CoA, a core metabolic intermediate that feeds directly into the TCA cycle or glycolysis via the acetyl-CoA.